One subsystem of KBase model GCF_000196835.1, a genome-scale metabolic model of Amycolatopsis mediterranei U32: 9 reactions and 10 genes.
The model file names no subsystems; reactions are grouped by the subsystem or pathway that their identifiers have in BiGG, VMH, KEGG or MetaCyc, so a group may be only a fragment of its pathway.

1. acetyl-CoA:3-methyl-2-oxobutanoate C-acetyltransferase (thioester-hydrolysing, carboxymethyl-forming), EC 2.3.3.13, 4.1.3.12
   H2O + Acetyl-CoA + 3-Methyl-2-oxobutanoate -> CoA + H+ + 2-Isopropylmalate  (cytosol)
   Genes: AMED_8886
   KEGG R01213

2. 2-Isopropylmalate hydro-lyase, EC 4.2.1.33
   2-Isopropylmalate <-> H2O + 2-Isopropylmaleate  (cytosol)
   Genes: AMED_1724 or AMED_1723 or (AMED_1724 and AMED_1723)
   KEGG R03968

3. 3-Isopropylmalate hydro-lyase, EC 4.2.1.33
   3-Isopropylmalate <-> H2O + 2-Isopropylmaleate  (cytosol)
   Genes: AMED_1724 or AMED_1723 or (AMED_1724 and AMED_1723)
   KEGG R04001

4. (S)-2-Aceto-2-hydroxybutanoate:NADP+ oxidoreductase (isomerizing), EC 1.1.1.86, 5.4.99.3
   2-Aceto-2-hydroxybutanoate <-> (R)-3-Hydroxy-3-methyl-2-oxopentanoate  (cytosol)
   Genes: AMED_1687
   KEGG R05069

5. (R)-2,3-Dihydroxy-3-methylpentanoate:NADP+ oxidoreductase (isomerizing), EC 1.1.1.86
   NADP + 2,3-Dihydroxy-3-methylvalerate <-> NADPH + H+ + (R)-3-Hydroxy-3-methyl-2-oxopentanoate  (cytosol)
   Genes: AMED_1687
   KEGG R05068

6. 3-Isopropylmalate:NAD+ oxidoreductase, EC 1.1.1.85
   NAD + 3-Isopropylmalate <-> NADH + H+ + 2-isopropyl-3-oxosuccinate  (cytosol)
   Genes: AMED_1696
   KEGG R04426

7. L-Isoleucine:NAD+ oxidoreductase(deaminating), EC 1.4.1.9
   H2O + NAD + L-Isoleucine <-> NADH + NH3 + H+ + 3MOP  (cytosol)
   Genes: AMED_6963
   KEGG R02196

8. (R)-2,3-Dihydroxy-3-methylpentanoate hydro-lyase, EC 4.2.1.9
   2,3-Dihydroxy-3-methylvalerate -> H2O + 3MOP  (cytosol)
   Genes: AMED_6995 and AMED_5199 and AMED_7502 and AMED_1683
   KEGG R05070

9. (R)-2,3-Dihydroxy-3-methylbutanoate:NADP+ oxidoreductase (isomerizing), EC 1.1.1.86
   NADP + 2,3-Dihydroxy-isovalerate <-> NADPH + H+ + 2-Oxo-3-hydroxyisovalerate  (cytosol)
   Genes: AMED_1687
   KEGG R04440

Genes: AMED_8886, AMED_1687, AMED_1724, AMED_1723, AMED_1696, AMED_6963, AMED_6995, AMED_5199, AMED_7502, AMED_1683

Subsystem: Valine, leucine and isoleucine biosynthesis